A KEGG organism pathway
Organism: Marivirga salinarum (Prokaryotes > Bacteria > Bacteroidota > Marivirga)
Projected from a reference pathway through KEGG orthologs, so not all of it need apply to this organism.
Only part of this genome's gene assignments is listed here.

## Reaction sequence 1 (genes listed for only part of it)
1) IMP => Xanthosine 5'-phosphate. IMP + NAD+ + H2O <=> Xanthosine 5'-phosphate + NADH + H+ (R01130, EC 1.1.1.205). Catalysed by IMP dehydrogenase: guaB (QYS49_04860).
2) Xanthosine 5'-phosphate => GMP. ATP + Xanthosine 5'-phosphate + Ammonia <=> AMP + Diphosphate + GMP (R01230, EC 6.3.5.2). Catalysed by GMP synthase (glutamine-hydrolysing): guaA (QYS49_25900). Alternatively: ATP + Xanthosine 5'-phosphate + L-Glutamine + H2O <=> AMP + Diphosphate + GMP + L-Glutamate (R01231, EC 6.3.5.2). Catalysed by GMP synthase (glutamine-hydrolysing): guaA.
3) GMP <=> GDP. ATP + GMP <=> ADP + GDP (R00332, EC 2.7.4.8). Catalysed by guanylate kinase: gmk (QYS49_09720).
4) GDP <=> GTP. Reaction R00330.

## Further reactions
* dUTP => dUMP. dUTP + H2O <=> dUMP + Diphosphate (R02100, EC 3.6.1.23). Catalysed by dUTP diphosphatase: dut (QYS49_28715).
* IMP => Inosine. IMP + H2O <=> Inosine + Orthophosphate (R01126, EC 3.1.3.5). Catalysed by 5'/3'-nucleotidase: surE (QYS49_16415).
* AMP => Adenosine. AMP + H2O <=> Adenosine + Orthophosphate (R00183, EC 3.1.3.5). Catalysed by 5'/3'-nucleotidase: surE.
* N6-(1,2-Dicarboxyethyl)-AMP => AMP. N6-(1,2-Dicarboxyethyl)-AMP <=> Fumarate + AMP (R01083, EC 4.3.2.2). Catalysed by adenylosuccinate lyase: purB (QYS49_25410).
* UMP <=> UDP. ATP + UMP <=> ADP + UDP (R00158, EC 2.7.4.22). Catalysed by uridylate kinase: pyrH (QYS49_10965).
* GMP => Guanosine. GMP + H2O <=> Guanosine + Orthophosphate (R01227, EC 3.1.3.5). Catalysed by 5'/3'-nucleotidase: surE.
* Hypoxanthine => IMP. IMP + Diphosphate <=> Hypoxanthine + 5-Phospho-alpha-D-ribose 1-diphosphate (R01132, EC 2.4.2.8). Catalysed by hypoxanthine phosphoribosyltransferase: hpt (QYS49_08515).
* dGMP => Deoxyguanosine. dGMP + H2O <=> Deoxyguanosine + Orthophosphate (R01968, EC 3.1.3.5). Catalysed by 5'/3'-nucleotidase: surE.
* Guanine => GMP. GMP + Diphosphate <=> Guanine + 5-Phospho-alpha-D-ribose 1-diphosphate (R01229, EC 2.4.2.8). Catalysed by hypoxanthine phosphoribosyltransferase: hpt.
* dGMP <=> dGDP. ATP + dGMP <=> ADP + dGDP (R02090, EC 2.7.4.8). Catalysed by guanylate kinase: gmk.
* Uracil => UMP. UMP + Diphosphate <=> Uracil + 5-Phospho-alpha-D-ribose 1-diphosphate (R00966, EC 2.4.2.9). Catalysed by uracil phosphoribosyltransferase: upp (QYS49_08525); pyrimidine operon attenuation protein / uracil phosphoribosyltransferase: pyrR (QYS49_18110).
* UMP => Uridine. UMP + H2O <=> Uridine + Orthophosphate (R00963, EC 3.1.3.5). Catalysed by 5'/3'-nucleotidase: surE.
* Uridine => UMP. ATP + Uridine <=> ADP + UMP (R00964, EC 2.7.1.48). Catalysed by uridine kinase: QYS49_03450.
* Uridine => UMP. GTP + Uridine <=> GDP + UMP (R00968, EC 2.7.1.48). Catalysed by uridine kinase: QYS49_03450.
* CMP => Cytidine. CMP + H2O <=> Cytidine + Orthophosphate (R00511, EC 3.1.3.5). Catalysed by 5'/3'-nucleotidase: surE.
* Cytidine => CMP. ATP + Cytidine <=> ADP + CMP (R00513, EC 2.7.1.48). Catalysed by uridine kinase: QYS49_03450.
* CMP <=> CDP. ATP + CMP <=> ADP + CDP (R00512, EC 2.7.4.25). Catalysed by CMP/dCMP kinase: cmk (QYS49_30595).
* Cytidine => CMP. GTP + Cytidine <=> GDP + CMP (R00517, EC 2.7.1.48). Catalysed by uridine kinase: QYS49_03450.
* Cytidine => Uridine. Cytidine + H2O <=> Uridine + Ammonia (R01878, EC 3.5.4.5). Catalysed by cytidine deaminase: cdd (QYS49_29580).
* dCMP => dUMP. dCMP + H2O <=> dUMP + Ammonia (R01663, EC 3.5.4.12). Catalysed by dCMP deaminase: QYS49_16440.
* dUMP => Deoxyuridine. dUMP + H2O <=> Deoxyuridine + Orthophosphate (R02102, EC 3.1.3.5). Catalysed by 5'/3'-nucleotidase: surE.
* dCMP => Deoxycytidine. dCMP + H2O <=> Deoxycytidine + Orthophosphate (R01664, EC 3.1.3.5). Catalysed by 5'/3'-nucleotidase: surE.
* dCMP <=> dCDP. ATP + dCMP <=> ADP + dCDP (R01665, EC 2.7.4.25). Catalysed by CMP/dCMP kinase: cmk.
* Deoxycytidine => Deoxyuridine. Deoxycytidine + H2O <=> Deoxyuridine + Ammonia (R02485, EC 3.5.4.5). Catalysed by cytidine deaminase: cdd.
* dTMP => Thymidine. dTMP + H2O <=> Thymidine + Orthophosphate (R01569, EC 3.1.3.5). Catalysed by 5'/3'-nucleotidase: surE.
* Xanthine => Xanthosine 5'-phosphate. Xanthosine 5'-phosphate + Diphosphate <=> Xanthine + 5-Phospho-alpha-D-ribose 1-diphosphate (R02142, EC 2.4.2.8). Catalysed by hypoxanthine phosphoribosyltransferase: hpt.
* Xanthosine 5'-phosphate => Xanthosine. Xanthosine 5'-phosphate + H2O <=> Xanthosine + Orthophosphate (R02719, EC 3.1.3.5). Catalysed by 5'/3'-nucleotidase: surE.
* 2'-Deoxyinosine 5'-phosphate => Deoxyinosine. 2'-Deoxyinosine 5'-phosphate + H2O <=> Deoxyinosine + Orthophosphate (R12958, EC 3.1.3.5). Catalysed by 5'/3'-nucleotidase: surE.
* XTP => XDP. XTP + H2O <=> XDP + Orthophosphate (R12589, EC 3.6.1.73). Catalysed by inosine/xanthosine triphosphatase: yjjX (QYS49_27250).
* ITP => IDP. ITP + H2O <=> IDP + Orthophosphate (R00719, EC 3.6.1.73). Catalysed by inosine/xanthosine triphosphatase: yjjX.
* dAMP => Deoxyadenosine. dAMP + H2O <=> Deoxyadenosine + Orthophosphate (R02088, EC 3.1.3.5). Catalysed by 5'/3'-nucleotidase: surE.

The pathway described above: Nucleotide metabolism - Marivirga salinarum
KEGG pathway msaa01232
Class: Pathway map

## Modules complete in this genome
* Adenine ribonucleotide biosynthesis, IMP => ADP,ATP (M00049)
